# Ribosome - Ehrlichia ruminantium Gardel
KEGG pathway erg03010
Organism: Ehrlichia ruminantium Gardel (Prokaryotes > Bacteria > Alphaproteobacteria > Ehrlichia)
Derived from the reference map by orthology, which does not show that the pathway is active here.
Class: Genetic Information Processing > Translation

Genes
rpsA (ERGA_CDS_06340): 30S ribosomal protein S1 [K02945]
rpsB (ERGA_CDS_05240): 30S ribosomal protein S2 [K02967]
rpsC (ERGA_CDS_06230): 30S ribosomal protein S3 [K02982]
rpsD (ERGA_CDS_01900): 30S ribosomal protein S4 [K02986]
rpsE (ERGA_CDS_06120): 30S ribosomal protein S5 [K02988]
rpsF (ERGA_CDS_07140): 30S ribosomal protein S6 [K02990]
rpsG (ERGA_CDS_01560): 30S ribosomal protein S7 [K02992]
rpsH (ERGA_CDS_06150): 30S ribosomal protein S8 [K02994]
rpsI (ERGA_CDS_08170): 30S ribosomal protein S9 [K02996]
rpsJ (ERGA_CDS_06300): 30S ribosomal protein S10 [K02946]
rpsK (ERGA_CDS_06070): 30S ribosomal protein S11 [K02948]
rpsL (ERGA_CDS_01550): 30S ribosomal protein S12 [K02950]
rpsM (ERGA_CDS_06080): 30S ribosomal protein S13 [K02952]
rpsN (ERGA_CDS_06160): 30S ribosomal protein S14 [K02954]
rpsO (ERGA_CDS_03560): 30S ribosomal protein S15 [K02956]
rpsP (ERGA_CDS_01240): 30S ribosomal protein S16 [K02959]
rpsQ (ERGA_CDS_06200): 30S ribosomal protein S17 [K02961]
rpsR (ERGA_CDS_07130): 30S ribosomal protein S18 [K02963]
rpsS (ERGA_CDS_06250): 30S ribosomal protein S19 [K02965]
rpsT (ERGA_CDS_00370): 30S ribosomal protein S20 [K02968]
ERGA_CDS_01450: Probable 30S ribosomal protein S21 [K02970]
rplA (ERGA_CDS_01620): 50S ribosomal protein L1 [K02863]
rplB (ERGA_CDS_06260): 50S ribosomal protein L2 [K02886]
rplC (ERGA_CDS_06290): 50S ribosomal protein L3 [K02906]
rplD (ERGA_CDS_06280): 50S ribosomal protein L4 [K02926]
rplE (ERGA_CDS_06170): 50S ribosomal protein L5 [K02931]
rplF (ERGA_CDS_06140): 50S ribosomal protein L6 [K02933]
rplL (ERGA_CDS_01640): 50S ribosomal protein L7/L12 [K02935]
rplI (ERGA_CDS_07120): 50S ribosomal protein L9 [K02939]
rplJ (ERGA_CDS_01630): 50S ribosomal protein L10 [K02864]
rplK (ERGA_CDS_01610): 50S ribosomal protein L11 [K02867]
rplM (ERGA_CDS_08160): 50S ribosomal protein L13 [K02871]
rplN (ERGA_CDS_06190): 50S ribosomal protein L14 [K02874]
rplO (ERGA_CDS_06110): 50S ribosomal protein L15 [K02876]
rplP (ERGA_CDS_06220): 50S ribosomal protein L16 [K02878]
rplQ (ERGA_CDS_06050): 50S ribosomal protein L17 [K02879]
rplR (ERGA_CDS_06130): 50S ribosomal protein L18 [K02881]
rplS (ERGA_CDS_09290): 50S ribosomal protein L19 [K02884]
rplT (ERGA_CDS_01290): 50S ribosomal protein L20 [K02887]
rplU (ERGA_CDS_04950): 50S ribosomal protein L21 [K02888]
rplV (ERGA_CDS_06240): 50S ribosomal protein L22 [K02890]
rplW (ERGA_CDS_06270): 50S ribosomal protein L23 [K02892]
rplX (ERGA_CDS_06180): 50S ribosomal protein L24 [K02895]
rplY (ERGA_CDS_00850): Probable 50S ribosomal protein L25 [K02897]
rpmA (ERGA_CDS_04940): 50S ribosomal protein L27 [K02899]
rpmB (ERGA_CDS_05500): 50S ribosomal protein L28 [K02902]
rpmC (ERGA_CDS_06210): 50S ribosomal protein L29 [K02904]
ERGA_CDS_07790: Conserved hypothetical protein [K02909]
rpmF (ERGA_CDS_05940): 50S ribosomal protein L32 [K02911]
rpmG (ERGA_CDS_02170): 50S ribosomal protein L33 [K02913]
rpmH (ERGA_CDS_06000): 50S ribosomal protein L34 [K02914]
rpmI (ERGA_CDS_01300): 50S ribosomal protein L35 [K02916]
rpmJ (ERGA_CDS_04030): 50S ribosomal protein L36 [K02919]
ERGA_RRNA_16S: ribosomal RNA-16S [K01977]
ERGA_RRNA_23S: ribosomal RNA-23S [K01980]
ERGA_RRNA_5S: ribosomal RNA-5S [K01985]
